benzoyl-CoA degradation III (anaerobic) in an organism or community that the file does not name
Subsystem of C_difficile_630 (cumbof/muODE), a genome-scale metabolic model of an organism or community that the file does not name. It holds 3 reactions and 5 genes.

1. rxn03864 (rxn03864_c0), EC 1.1.1.-
   NAD + 2-Hydroxycyclohexane-1-carboxyl-CoA <=> H+ + NADH + 2-Oxocyclohexane-1-carbonyl-CoA  (cytosol)
   Genes: NC_009089_1_1214

2. dicarboxylate 3oxoacyl-coa thiolase (c7:0) (rxn03866_c0), EC 2.3.1.-
   CoA + 3-Ketopimelyl-CoA <=> Acetyl-CoA + Glutaryl-CoA  (cytosol)
   Genes: NC_009089_1_1085 or NC_009089_1_2769

3. rxn03879 (rxn03879_c0), EC 4.2.1.-
   2-Hydroxycyclohexane-1-carboxyl-CoA => H2O + Cyclohex-1-ene-1-carboxyl-CoA  (cytosol)
   Genes: NC_009089_1_1083 or NC_009089_1_816